Cardiolipin Biosynthesis CL(i-13:0/18:2(9Z,11Z)/a-25:0/i-16:0) (SMP0055038, PW055946)

Organism: Homo sapiens
Category: Disease

Description:
Cardiolipin (CL) is an important component of the inner mitochondrial membrane where it constitutes about 20% of the total lipid composition. It is essential for the optimal function of numerous enzymes that are involved in mitochondrial energy metabolism. (Wikipedia) Cardiolipin biosynthesis occurs mainly in the mitochondria, but there also exists an alternative synthesis route for CDP-diacylglycerol that takes place in the endoplasmic reticulum. This second route may supplement this pathway. All membrane-localized enzymes are coloured dark green in the image. First, dihydroxyacetone phosphate (or glycerone phosphate) from glycolysis is used by the cytosolic enzyme glycerol-3-phosphate dehydrogenase [NAD(+)] to synthesize sn-glycerol 3-phosphate. Second, the mitochondrial outer membrane enzyme glycerol-3-phosphate acyltransferase esterifies an acyl-group to the sn-1 position of sn-glycerol 3-phosphate to form 1-acyl-sn-glycerol 3-phosphate (lysophosphatidic acid or LPA). Third, the enzyme 1-acyl-sn-glycerol-3-phosphate acyltransferase converts LPA into phosphatidic acid (PA or 1,2-diacyl-sn-glycerol 3-phosphate) by esterifying an acyl-group to the sn-2 position of the glycerol backbone. PA is then transferred to the inner mitochondrial membrane to continue cardiolipin synthesis. Fourth, magnesium-dependent phosphatidate cytidylyltransferase catalyzes the conversion of PA into CDP-diacylglycerol. Fifth, CDP-diacylglycerol--glycerol-3-phosphate 3-phosphatidyltransferase synthesizes phosphatidylglycerophosphate (PGP). Sixth, phosphatidylglycerophosphatase and protein-tyrosine phosphatase dephosphorylates PGP to form phosphatidylglycerol (PG). Last, cardiolipin synthase catalyzes the synthesis of cardiolipin by transferring a phosphatidyl group from a second CDP-diacylglycerol to PG. It requires a divalent metal cation cofactor. Newly synthesized cardiolipins undergo remodeling, a process carried out by the enzyme tafazzin. A mutated tafazzin gene disrupts this post-synthetic remodeling and causes Barth syndrome (BTHS), an X-linked human disease (PMID: 16973164). BTHS patients seem to lack acyl specificity and consequently, many potential cardiolipin species can exist (PMID: 16226238).

Reactions:
1. NADH + Dihydroxyacetone phosphate + Hydrogen Ion => NAD + Glycerol 3-phosphate; enzyme: Glycerol-3-phosphate dehydrogenase [NAD(+)], cytoplasmic (GPD1)
2. Isotridecanoyl-CoA + Glycerol 3-phosphate => Coenzyme A + LPA(i-13:0/0:0); enzyme: Glycerol-3-phosphate acyltransferase 1, mitochondrial (GPAM)
3. LPA(i-13:0/0:0) + (9Z,11Z)-Octadecadienoyl-CoA => PA(i-13:0/18:2(9Z,11Z)) + Coenzyme A; enzyme: 1-acyl-sn-glycerol-3-phosphate acyltransferase epsilon (AGPAT5)
4. PA(i-13:0/18:2(9Z,11Z)) + Cytidine triphosphate => CDP-DG(i-13:0/18:2(9Z,11Z)) + Pyrophosphate; enzyme: Phosphatidate cytidylyltransferase 2 (CDS2); EC 2.7.7.41
5. CDP-DG(i-13:0/18:2(9Z,11Z)) + Glycerol 3-phosphate => Cytidine monophosphate + PGP(i-13:0/18:2(9Z,11Z)); enzyme: CDP-diacylglycerol--glycerol-3-phosphate 3-phosphatidyltransferase, mitochondrial (PGS1); EC 2.7.8.5
6. Water + PGP(i-13:0/18:2(9Z,11Z)) => PG(i-13:0/18:2(9Z,11Z)) + Phosphate; enzyme: Phosphatidylglycerophosphatase and protein-tyrosine phosphatase 1 (PTPMT1)
7. CDP-DG(a-25:0/i-16:0) + PG(i-13:0/18:2(9Z,11Z)) => Cytidine monophosphate + CL(i-13:0/18:2(9Z,11Z)/a-25:0/i-16:0); enzyme: Cardiolipin synthase (CRLS1)

Linked pathways:
Glycolysis via Dihydroxyacetone phosphate

Proteins:
Phosphatidate cytidylyltransferase 2 (CDS2, O95674); Cardiolipin synthase (CRLS1, Q9UJA2); CDP-diacylglycerol--glycerol-3-phosphate 3-phosphatidyltransferase, mitochondrial (PGS1, Q32NB8); Glycerol-3-phosphate acyltransferase 1, mitochondrial (GPAM, Q9HCL2); Glycerol-3-phosphate dehydrogenase [NAD(+)], cytoplasmic (GPD1, P21695); Phosphatidylglycerophosphatase and protein-tyrosine phosphatase 1 (PTPMT1, Q8WUK0); 1-acyl-sn-glycerol-3-phosphate acyltransferase epsilon (AGPAT5, Q9NUQ2)

Metabolites:
(9Z,11Z)-Octadecadienoyl-CoA; CDP-DG(a-25:0/i-16:0); CDP-DG(i-13:0/18:2(9Z,11Z)); CL(i-13:0/18:2(9Z,11Z)/a-25:0/i-16:0); Coenzyme A; Cytidine monophosphate; Cytidine triphosphate; Dihydroxyacetone phosphate; Glycerol 3-phosphate; Hydrogen Ion; Isotridecanoyl-CoA; LPA(i-13:0/0:0); NAD; NADH; PA(i-13:0/18:2(9Z,11Z)); PG(i-13:0/18:2(9Z,11Z)); PGP(i-13:0/18:2(9Z,11Z)); Phosphate; Pyrophosphate; Water

References:
PMID 16678169, PMID 21173190, PMID 22409430, PMID 18238778, PMID 16460752, PMID 24549054, PMID 7772607, PMID 14702039, PMID 17974005